MetaCyc:thiamine diphosphate biosynthesis IV (eukaryotes) in an organism or community that the file does not name
Subsystem of Model Exported from COBRA Toolbox (emilpaulitz/PCM), a genome-scale metabolic model of an organism or community that the file does not name. It holds 4 reactions and 1 gene.

- 4-Amino-5-hydroxymethyl-2-methylpyrimidine diphosphate + 2-(2-Carboxy-4-methylthiazol-5-yl)ethyl phosphate ⇌ CO2, carbon dioxide + Diphosphate, Pyrophosphate + H+, proton + Thiamin monophosphate in the chloroplast. 2-methyl-4-amino-5-hydroxymethylpyrimidine-diphosphate:2-(2-carboxy-4-methylthiazol-5-yl)ethyl phosphate 2-methyl-4-aminopyrimidine-5-methenyltransferase (EC 2.5.1.3), encoded by At1g22940.
- H+, proton + 4-Amino-5-hydroxymethyl-2-methylpyrimidine diphosphate + 4-Methyl-5-(2-phosphooxyethyl)thiazole → Diphosphate, Pyrophosphate + Thiamin monophosphate in the chloroplast. 2-methyl-4-amino-5-hydroxymethylpyrimidine-diphosphate:4-methyl-5-(2-phosphoethyl)-thiazole 2-methyl-4-aminopyridine-5-methenyltransferase (EC 2.5.1.3), encoded by At1g22940. Imported from aragem model, gpr from Uniprot
- H2O, water + Thiamin monophosphate → Orthophosphate + Thiamine in the chloroplast. thiamin monophosphate phosphohydrolase (EC 3.1.3.1, 3.1.3.100, 3.1.3.2), no gene assigned. Imported from aragem model, gpr from Uniprot
- Adenosine 5-triphosphate + Thiamine → Adenosine 5-monophosphate + ThPP, Thiamine pyrophosphate + H+, proton in the chloroplast. ATP:thiamine diphosphotransferase (EC 2.7.6.2), no gene assigned. Evidence and GPR from Uniprot or BRENDA